Porphyrin and chlorophyll metabolism in Latilactobacillus sakei
Subsystem of Lactobacillus sakei strain RI-394 (Tjmoutinho/Lactobacillus), a genome-scale metabolic model of Latilactobacillus sakei. It holds 17 reactions and 4 genes.
The model file names no subsystems; reactions are grouped by the subsystem or pathway that their identifiers have in BiGG, VMH, KEGG or MetaCyc, so a group may be only a fragment of its pathway.

reaction | equation | compartment | EC | gene rule | PMID
Coproporphyrinogen:oxygen oxidoreductase(decarboxylating) | O2 + 2 H+ + CoproporphyrinogenIII <-> 2 H2O + 2 CO2 + ProtoporphyrinogenIX | cytosol | 1.3.3.3 | 1599__SBML_DOT%SBML_DOT__peg_._492 | -
cobyrinate:L-glutamine amido-ligase (ADP-forming) | 2 H2O + 2 ATP + 2 L-Glutamine + Cobyrinate <-> 2 ADP + 2 Phosphate + 2 L-Glutamate + 2 H+ + Cob(II)yrinate diamide | cytosol | 6.3.5.11 | 1599__SBML_DOT%SBML_DOT__peg_._606 | -
L-Glutamate:tRNA(Glu) ligase (AMP-forming) | ATP + L-Glutamate + tRNA-Glu -> PPi + AMP + H+ + L-Glutamyl-tRNA-Glu | cytosol | 6.1.1.17, 6.1.1.24 | 1599__SBML_DOT%SBML_DOT__peg_._347 | -
Fe(II):oxygen oxidoreductase | 2 H2O + 4 fe3 -> O2 + 4 H+ + 4 Fe2+ | cytosol | 1.16.3.1 | - | -
S-Adenosyl-L-methionine:uroporphyrin-III C-methyltransferase | Sirohydrochlorin + Fe2+ -> 2 H+ + Siroheme | cytosol | 4.99.1.4 | - | -
ATP:cobinamide Cobeta-adenosyltransferase | ATP + H+ + Cobinamide -> Triphosphate + Adenosyl cobinamide | cytosol | 2.5.1.17 | - | -
Adenosyl cobinamide kinase | ATP + Adenosyl cobinamide <-> ADP + H+ + Adenosyl cobinamide phosphate | cytosol | 2.7.1.156 | 1599__SBML_DOT%SBML_DOT__peg_._1833 | -
rxn04413 | GTP + Adenosyl cobinamide <-> GDP + H+ + Adenosyl cobinamide phosphate | cytosol | 2.7.1.156 | 1599__SBML_DOT%SBML_DOT__peg_._1833 | -
Adenosyl cobinamide phosphate guanyltransferase | GTP + Adenosyl cobinamide phosphate -> PPi + H+ + Adenosylcobinamide-GDP | cytosol | 2.7.7.62 | - | -
Adenosylcobalamin 5'-phosphate synthase | alpha-Ribazole + Adenosylcobinamide-GDP -> H+ + GMP + Calomide | cytosol | 2.7.8.26 | - | -
protoheme ferro-lyase (protoporphyrin-forming) | Heme + 2 H+ -> Protoporphyrin + Fe2+ | cytosol | 4.99.1.1 | - | -
Protoporphyrinogen-IX:oxygen oxidoreductase | 6 H2O + 2 Protoporphyrin -> 3 O2 + 2 ProtoporphyrinogenIX | cytosol | 1.3.3.4 | - | -
Nicotinate-nucleotide:dimethylbenzimidazole phospho-D-ribosyltransferase | Nicotinate ribonucleotide + Dimethylbenzimidazole -> H+ + Niacin + alpha-Ribazole 5'-phosphate | cytosol | 2.4.2.21 | - | -
alpha-ribazole 5-phosphate phosphatase | H2O + alpha-Ribazole 5'-phosphate -> Phosphate + alpha-Ribazole | cytosol | 3.1.3.73 | - | -
Uroporphyrinogen-III carboxy-lyase | 4 CO2 + CoproporphyrinogenIII -> 4 H+ + UroporphyrinogenIII | cytosol | 4.1.1.37 | - | -
S-Adenosyl-L-methionine:uroporphyrin-III C-methyltransferase | 2 S-Adenosyl-L-methionine + UroporphyrinogenIII -> 2 S-Adenosyl-homocysteine + H+ + Precorrin 2 | cytosol | 2.1.1.107 | - | -
S-Adenosyl-L-methionine:uroporphyrin-III C-methyltransferase | NAD + Precorrin 2 -> NADH + 2 H+ + Sirohydrochlorin | cytosol | 1.3.1.76 | - | -